HMRcore (BIMIB-DISCo/scFBA), a genome-scale metabolic model of an organism or community that the file does not name: subsystems with one or two reactions

Pyruvate-metabolism
1. Pyruvate carboxylase (PC), EC 6.4.1.1
   pyruvatem + Hm + ATPm + HCO3m → OAAm + ADPm + Pim  (mitochondrion)
   Genes: HGNC:8636

Pyruvate metabolism
1. ME2 (ME2_ME3_1), EC 1.1.1.38
   NADm + malatem → pyruvatem + Hm + NADHm + CO2m  (mitochondrion)
   Genes: HGNC:6984
2. ME3 (ME2_ME3_2), EC 1.1.1.40
   NADPm + malatem → pyruvatem + Hm + CO2m + NADPHm  (mitochondrion)
   Genes: HGNC:6985

Miscellaneous
1. cCA (CA12_CA2_CA9_CA14_CA1_CA3_CA4_CA7_CA13), EC 4.2.1.1
   H2Oc + CO2c → Hc + HCO3c  (cytosol)
   Genes: HGNC:1368 or HGNC:1371 or HGNC:1372 or HGNC:1373 or HGNC:1374 or HGNC:1375 or HGNC:1380 or HGNC:1381 or HGNC:1383 or HGNC:14914

Arginine and proline metabolism
1. ODC1 (OGDH_ODC1_OGDHL), EC 4.1.1.17
   ornithinec → putrescinec + CO2c  (cytosol)
   Genes: HGNC:8109

Objective-function
1. Biomass (biomass_synthesis)
   20 H2Oc [cytosol] + 0.2367 glutaminec [cytosol] + 0.2421 glutamatec [cytosol] + 0.2188 argininec [cytosol] + 0.3802 prolinec [cytosol] + 0.6022 alaninec [cytosol] + 0.2811 aspartatec [cytosol] + 0.2244 asparaginec [cytosol] + 0.3963 serinec [cytosol] + 0.7618 glycinec [cytosol] + 0.1193 palmitatec [cytosol] + 0.0408 cysteinec [cytosol] + 20 ATPc [cytosol] + 0.033 AMPc [cytosol] + 0.0219 GMPc [cytosol] + 0.0059 dGMPc [cytosol] + 0.0082 dAMPc [cytosol] + 0.0351 UMPc [cytosol] + 0.0083 dTMPc [cytosol] + 0.0257 CMPc [cytosol] + 0.0062 dCMPc [cytosol] + 0.0176 cholesterolc [cytosol] → biomasss [tumorMicroEnvirorment] + 20 Pic [cytosol] + 20 ADPc [cytosol]